One subsystem of Lactobacillus paracasei subsp. paracasei JCM 8130 (Tjmoutinho/Lactobacillus), a genome-scale metabolic model of Lacticaseibacillus paracasei subsp. paracasei ATCC 25302 = DSM 5622 = JCM 8130: 7 reactions and 8 genes.
The model file names no subsystems; reactions are grouped by the subsystem or pathway that their identifiers have in BiGG, VMH, KEGG or MetaCyc, so a group may be only a fragment of its pathway.

1. ATP:thiamine diphosphotransferase, EC 2.7.6.2
   ATP + Thiamin ⇌ AMP + TPP + H+  (cytosol)
   Genes: 1226298_._3_._peg_._1602

2. ATP:thiamin-phosphate phosphotransferase, EC 2.7.4.16
   ATP + H+ + Thiamine phosphate ⇌ ADP + TPP  (cytosol)
   Genes: 1226298_._3_._peg_._1068

3. Thiamin hydrolase, EC 3.5.99.2
   H2O + Thiamin → H+ + Toxopyrimidine + 4-Methyl-5--2-hydroxyethyl-thiazole  (cytosol)
   Genes: 1226298_._3_._peg_._316 or 1226298_._3_._peg_._2958

4. ATP:4-amino-5-hydroxymethyl-2-methylpyrimidine 5-phosphotransferase, EC 2.7.1.49
   ATP + Toxopyrimidine ⇌ ADP + H+ + 4-Amino-5-phosphomethyl-2-methylpyrimidine  (cytosol)
   Genes: 1226298_._3_._peg_._320 or 1226298_._3_._peg_._637

5. ATP:4-amino-2-methyl-5-phosphomethylpyrimidine phosphotransferase, EC 2.7.4.7
   ATP + H+ + 4-Amino-5-phosphomethyl-2-methylpyrimidine ⇌ ADP + 4-Amino-2-methyl-5-diphosphomethylpyrimidine  (cytosol)
   Genes: 1226298_._3_._peg_._320 or 1226298_._3_._peg_._637

6. 2-methyl-4-amino-5-hydroxymethylpyrimidine-diphosphate:4-methyl-5-(2-phosphoethyl)-thiazole 2-methyl-4-aminopyridine-5-methenyltransferase, EC 2.5.1.3
   4-Methyl-5--2-phosphoethyl-thiazole + 4-Amino-2-methyl-5-diphosphomethylpyrimidine ⇌ PPi + Thiamine phosphate  (cytosol)
   Genes: 1226298_._3_._peg_._319

7. ATP:4-methyl-5-(2-hydroxyethyl)-thiazole 2-phosphotransferase, EC 2.7.1.50
   ATP + 4-Methyl-5--2-hydroxyethyl-thiazole ⇌ ADP + H+ + 4-Methyl-5--2-phosphoethyl-thiazole  (cytosol)
   Genes: 1226298_._3_._peg_._318

Subsystem: Thiamine metabolism